Arginine and proline metabolism in Alistipes putredinis DSM 17216
Subsystem of Alistipes putredinis DSM 17216 (cgj-tang/MAMBO_MCMC_run), a genome-scale metabolic model of Alistipes putredinis DSM 17216. It holds 8 reactions and 8 genes.
The model file names no subsystems; reactions are grouped by the subsystem or pathway that their identifiers have in BiGG, VMH, KEGG or MetaCyc, so a group may be only a fragment of its pathway.

- L-argininium(1+) + H2O → L-citrulline + Ammonium in the cytosol. Arginine deiminase (EC 3.5.3.6), encoded by g.1522.peg.2215 [g40].
- L-argininium(1+) + H+ → agmatinium(2+) + CO2 in the cytosol. arginine decarboxylase (EC 4.1.1.19), encoded by g.1522.peg.942 [g41].
- agmatinium(2+) + H2O → Putrescine + Urea in the cytosol. agmatinase (EC 3.5.3.11), encoded by g.1522.peg.1085 [g28].
- 2 ATP + L-glutamine + H2O + Bicarbonate → 2 ADP + Carbamoyl phosphate + L-glutamate(1-) + 2 H+ + phosphate in the cytosol. carbamoyl-phosphate synthase (glutamine-hydrolysing) (EC 6.3.5.5), encoded by g.1522.peg.1603 [g58] and g.1522.peg.1278 [g59].
- 2-Oxoglutarate + erythro-4-hydroxy-L-glutamate(1-) → 4-hydroxy-2-oxoglutarate(2-) + L-glutamate(1-) in the cytosol. L-erythro-4-Hydroxyglutamate:2-oxoglutarate aminotransferase (EC 2.6.1.1), encoded by g.1522.peg.512 [g48] or g.1522.peg.1521 [g49].
- L-Glutamate 5-semialdehyde → 1-Pyrroline-5-carboxylate + H2O + H+ in the cytosol. L-glutamate 5-semialdehyde dehydratase (spontaneous) (EC 2.4.1.38), no gene assigned.
- NADP+ + L-proline ⇌ 1-Pyrroline-5-carboxylate + 2 H+ + NADPH in the cytosol. L-ProlineNADP+ 5-oxidoreductase (EC 1.5.1.2), encoded by g.1522.peg.671 [g223].
- NAD+ + L-proline → 1-Pyrroline-5-carboxylate + 2 H+ + NADH in the cytosol. L-ProlineNAD+ 5-oxidoreductase (EC 1.5.1.2), encoded by g.1522.peg.671 [g223].